# Cardiolipin Biosynthesis CL(16:1(9Z)/16:1(9Z)/16:1(9Z)/14:0) (SMP0669352)

Organism: Escherichia coli (strain SMS-3-5 / SECEC)
Category: Metabolite Pathway / Metabolic
Propagated by homology from SMP0641475

## Summary
Phospholipids are membrane components in E. coli. The major phospholipids of E. coli are phosphatidylethanolamine, phosphatidylglycerol, and cardiolipin. All phospholipids contain sn-glycerol-3-phosphate esterified with fatty acids at the sn-1 and sn-2 positions. The reaction starts from a glycerone phosphate (dihydroxyacetone phosphate) produced in glycolysis. The glycerone phosphate is transformed into an sn-glycerol 3-phosphate (glycerol 3 phosphate) by NADPH-driven glycerol-3-phosphate dehydrogenase. sn-Glycerol 3-phosphate is transformed to a 1-acyl-sn-glycerol 3-phosphate (lysophosphatidic acid). This can be achieved by an sn-glycerol-3-phosphate acyltransferase that interacts either with a long-chain acyl-CoA or with an acyl-[acp]. The 1-acyl-sn-glycerol 3-phosphate is transformed into a 1,2-diacyl-sn-glycerol 3-phosphate (phosphatidic acid) through a 1-acylglycerol-3-phosphate O-acyltransferase. This compound is then converted into a CPD-diacylglycerol through a CTP phosphatidate cytididyltransferase. CPD-diacylglycerol can be transformed either into an L-1-phosphatidylserine or an L-1-phosphatidylglycerol-phosphate through a phosphatidylserine synthase or a phosphatidylglycerophosphate synthase, respectively. The L-1-phosphatidylserine transforms into L-1-phosphatidylethanolamine through a phosphatidylserine decarboxylase. On the other hand, L-1-phosphatidylglycerol-phosphate gets transformed into an L-1-phosphatidyl-glycerol through a phosphatidylglycerophosphatase. These 2 products combine to produce a cardiolipin and an ethanolamine. The L-1 phosphatidyl-glycerol can also interact with cardiolipin synthase resulting in a glycerol and a cardiolipin.

## References
PMID 18708504